One subsystem of Path2Models BMID000000141367, a genome-scale metabolic model of Methanobrevibacter ruminantium (strain ATCC 35063 / DSM 1093 / JCM 13430 / M1): 21 reactions and 37 genes.
The model assigns no subsystems; reactions are grouped by the KEGG pathway of their KEGG reaction, so a group may be only a fragment of its pathway. Arrows are two-way because the pipeline did not curate directions.

reaction | equation | compartment | EC | gene rule | PMID
oxalosuccinate carboxy-lyase (2-oxoglutarate-forming) | H(+) + oxalatosuccinate(3-) <=> CO(2) + 2-oxoglutarate | intracellular | 1.1.1.41, 1.1.1.42, 4.1.1.- | - | -
2-oxoglutarate:ferredoxin oxidoreductase (decarboxylating) | 2 H(+) + CO(2) + 2 reduced ferredoxin + succinyl-CoA(5-) <=> CoA + 2 oxidized ferredoxin + 2-oxoglutarate | intracellular | 1.2.7.3 | MRU_RS09145 [mru_1826] or MRU_RS09150 [mru_1827] or MRU_RS09155 [mru_1828] or MRU_RS09160 [mru_1829] or MRU_RS02395 [mru_0472] | -
R00621 | 2 H(+) + 2-oxoglutarate + Thiamine diphosphate <=> CO(2) + 3-Carboxy-1-hydroxypropyl-ThPP | intracellular | 1.2.4.2 | MRU_RS02395 [mru_0472] or MRU_RS09145 [mru_1826] or MRU_RS09150 [mru_1827] or MRU_RS09155 [mru_1828] or MRU_RS09160 [mru_1829] | -
R03316 | [Dihydrolipoyllysine-residue succinyltransferase] S-succinyldihydrolipoyllysine + Thiamine diphosphate <=> 3-Carboxy-1-hydroxypropyl-ThPP + Enzyme N6-(lipoyl)lysine | intracellular | 1.2.4.2 | MRU_RS02395 [mru_0472] or MRU_RS09145 [mru_1826] or MRU_RS09150 [mru_1827] or MRU_RS09155 [mru_1828] or MRU_RS09160 [mru_1829] | -
enzyme N6-(dihydrolipoyl)lysine:NAD+ oxidoreductase | H(+) + NADH(2-) + Enzyme N6-(lipoyl)lysine <=> dihydrolipoylprotein + NAD(+) | intracellular | 1.8.1.4 | MRU_RS02395 [mru_0472] or MRU_RS09145 [mru_1826] or MRU_RS09150 [mru_1827] or MRU_RS09155 [mru_1828] or MRU_RS09160 [mru_1829] or porC [mru_0548] or porD [mru_0549] or porA [mru_0550] or porB [mru_0551] | -
succinyl-CoA:enzyme N6-(dihydrolipoyl)lysine S-succinyltransferase | dihydrolipoylprotein + succinyl-CoA(5-) <=> CoA + [Dihydrolipoyllysine-residue succinyltransferase] S-succinyldihydrolipoyllysine | intracellular | 2.3.1.61 | MRU_RS02395 [mru_0472] or MRU_RS09145 [mru_1826] or MRU_RS09150 [mru_1827] or MRU_RS09155 [mru_1828] or MRU_RS09160 [mru_1829] | -
acetyl-CoA:enzyme N6-(dihydrolipoyl)lysine S-acetyltransferase | dihydrolipoylprotein + acetyl-CoA(4-) <=> CoA + [Dihydrolipoyllysine-residue acetyltransferase] S-acetyldihydrolipoyllysine | intracellular | 2.3.1.12 | MRU_RS02395 [mru_0472] or porC [mru_0548] or porD [mru_0549] or porA [mru_0550] or porB [mru_0551] | -
R03270 | H(+) + [Dihydrolipoyllysine-residue acetyltransferase] S-acetyldihydrolipoyllysine + Thiamine diphosphate <=> 2-Hydroxyethyl-ThPP + Enzyme N6-(lipoyl)lysine | intracellular | 1.2.4.1 | MRU_RS02395 [mru_0472] or porC [mru_0548] or porD [mru_0549] or porA [mru_0550] or porB [mru_0551] | -
pyruvate:thiamin diphosphate acetaldehydetransferase (decarboxylating) | H(+) + H(+) + pyruvate + Thiamine diphosphate <=> CO(2) + 2-Hydroxyethyl-ThPP | intracellular | 1.2.4.1, 2.2.1.6, 4.1.1.1 | MRU_RS02085 [mru_0410] or ilvN [mru_2111] or MRU_RS11265 [mru_2112] or MRU_RS02395 [mru_0472] or porC [mru_0548] or porD [mru_0549] or porA [mru_0550] or porB [mru_0551] | -
pyruvate:ferredoxin 2-oxidoreductase (CoA-acetylating) | H(+) + CO(2) + reduced ferredoxin + acetyl-CoA(4-) <=> CoA + oxidized ferredoxin + pyruvate | intracellular | 1.2.7.-, 1.2.7.1 | porC [mru_0548] or porD [mru_0549] or porA [mru_0550] or porB [mru_0551] or MRU_RS02395 [mru_0472] or MRU_RS07595 [mru_1519] or MetaCyc_GHDG_574_MONOMER or MetaCyc_GHDG_575_MONOMER or MetaCyc_GHDG_577_MONOMER or MetaCyc_GHDG_576_MONOMER | -
Pyruvate:carbon-dioxide ligase (ADP-forming) | pyruvate + ATP + bicarbonate <=> H(+) + oxaloacetate + ADP + phosphate | intracellular | 6.4.1.1 | MRU_RS04280 [mru_0847] or oadA [mru_1888] or MetaCyc_GHDG_1941_MONOMER | -
acetyl-CoA:oxaloacetate C-acetyltransferase (thioester-hydrolysing) | H2O + acetyl-CoA(4-) + oxaloacetate <=> H(+) + CoA + citrate | intracellular | 2.3.3.1, 2.3.3.3, 4.1.3.7 | MRU_RS03505 [mru_0691] or MetaCyc_GHDG_721_MONOMER | -
acetyl-CoA:oxaloacetate C-acetyltransferase [(pro-S)-carboxymethyl-forming, ADP-phosphorylating] | CoA + citrate + ATP <=> acetyl-CoA(4-) + oxaloacetate + ADP + phosphate | intracellular | 2.3.3.8, 4.1.3.6 | MRU_RS03505 [mru_0691] | -
(S)-malate:NAD+ oxidoreductase | H(+) + NADH(2-) + oxaloacetate <=> NAD(+) + (S)-malate | intracellular | 1.1.1.299, 1.1.1.37, 1.1.1.38 | MRU_RS06280 [mru_1255] or MetaCyc_GHDG_1289_MONOMER | -
(S)-malate hydro-lyase (fumarate-forming) | H2O + fumarate(2-) <=> (S)-malate | intracellular | 4.2.1.2 | MRU_RS02830 [mru_0556] or MRU_RS03500 [mru_0690] or MRU_RS04250 [mru_0841] or MRU_RS09485 [mru_1895] or MetaCyc_GHDG_582_MONOMER or MetaCyc_GHDG_720_MONOMER or MetaCyc_GHDG_875_MONOMER or MetaCyc_GHDG_1948_MONOMER | -
ATP:oxaloacetate carboxy-lyase (transphosphorylating;phosphoenolpyruvate-forming) | CO(2) + ADP + phosphoenolpyruvate <=> ATP + oxaloacetate | intracellular | 4.1.1.49 | - | -
citrate hydro-lyase (cis-aconitate-forming) | H2O + cis-aconitate(3-) <=> citrate | intracellular | 4.2.1.3, 4.2.1.4 | MetaCyc_GHDG_2157_MONOMER | -
Succinate:CoA ligase (ADP-forming) | ADP + phosphate + succinyl-CoA(5-) <=> CoA + succinate(2-) + ATP | intracellular | 6.2.1.4, 6.2.1.5 | sucD [mru_1091] or sucC [mru_1824] | -
Succinate:CoA ligase (GDP-forming) | H(+) + CoA + succinate(2-) + GTP <=> GDP(2-) + phosphate + succinyl-CoA(5-) | intracellular | 6.2.1.4 | sucD [mru_1091] or sucC [mru_1824] | -
Succinate:CoA ligase (IDP-forming) | H(+) + phosphate + IDP + succinyl-CoA(5-) <=> CoA + succinate(2-) + ITP(3-) | intracellular | 6.2.1.4 | sucD [mru_1091] or sucC [mru_1824] | -
Succinate:ubiquinone oxidoreductase | succinate(2-) + Ubiquinone <=> Ubiquinol + fumarate(2-) | intracellular | 1.3.5.1 | tfrA [mru_0088] or tfrB [mru_0655] | -

Genes: MRU_RS02395, MRU_RS09145, MRU_RS09150, MRU_RS09155, MRU_RS09160, porC, porD, porA, porB, MRU_RS07595, MetaCyc_GHDG_574_MONOMER, MetaCyc_GHDG_575_MONOMER, MetaCyc_GHDG_577_MONOMER, MetaCyc_GHDG_576_MONOMER, sucD, sucC, MRU_RS02830, MRU_RS03500, MRU_RS04250, MRU_RS09485, MetaCyc_GHDG_582_MONOMER, MetaCyc_GHDG_720_MONOMER, MetaCyc_GHDG_875_MONOMER, MetaCyc_GHDG_1948_MONOMER, MRU_RS03505, MetaCyc_GHDG_721_MONOMER, MRU_RS06280, MetaCyc_GHDG_1289_MONOMER, MRU_RS04280, oadA, MetaCyc_GHDG_1941_MONOMER, MRU_RS02085, ilvN, MRU_RS11265, tfrA, tfrB, MetaCyc_GHDG_2157_MONOMER

Subsystem: Citrate cycle (TCA cycle)